SRR9275548.asm1 (Gibbons-Lab/2021_microbiome_course_data): Phenylalanine, tyrosine and tryptophan biosynthesis
Organism: an organism or community that the file does not name
5 reactions and 5 genes.
The model file names no subsystems; reactions are grouped by the subsystem or pathway that their identifiers have in BiGG, VMH, KEGG or MetaCyc, so a group may be only a fragment of its pathway.

- Chorismate + Ammonium → Anthranilate + H2O + H+ + Pyruvate in the cytosol. Anthranilate synthase 2 (EC 4.1.3.27), encoded by k141_100_32 or k141_100_33 or (k141_100_32 and k141_100_33). KEGG R00985; MetaNetX MNXR95844.
- L-Arogenate → CO2 + H2O + L-Phenylalanine in the cytosol. L-Arogenate hydro-lyase (EC 4.2.1.51, 4.2.1.91), encoded by k141_1722_5 or k141_2_51. Rhea 12536, 12537; KEGG R00691; MetaNetX MNXR95958.
- L-Phenylalanine ⇌ D-phenylalanine + 2 H+ in the cytosol. Phenylalanine racemase, no gene assigned.
- 3-(4-Hydroxyphenyl)pyruvate + H+ ⇌ 4-Hydroxyphenylacetaldehyde + CO2 in the cytosol. C4HP, no gene assigned.
- Nicotinamide adenine dinucleotide phosphate + Quinate ⇌ 3-Dehydroquinate + H+ + Nicotinamide adenine dinucleotide phosphate - reduced in the cytosol. Quinate dehydrogenase  NADP, encoded by k141_1085_5.

Genes: k141_100_32, k141_100_33, k141_1722_5, k141_2_51, k141_1085_5